Cardiolipin Biosynthesis CL(14:0/a-17:0/i-17:0/18:2(9Z,11Z)) (SMP0277213)

Organism: Mus musculus
Category: Metabolite Pathway / Metabolic

Summary
Cardiolipin (CL) is an important component of the inner mitochondrial membrane where it constitutes about 20% of the total lipid composition. It is essential for the optimal function of numerous enzymes that are involved in mitochondrial energy metabolism (Wikipedia). Cardiolipin biosynthesis occurs mainly in the mitochondria, but there also exists an alternative synthesis route for CDP-diacylglycerol that takes place in the endoplasmic reticulum. This second route may supplement this pathway. All membrane-localized enzymes are coloured dark green in the image. First, dihydroxyacetone phosphate (or glycerone phosphate) from glycolysis is used by the cytosolic enzyme glycerol-3-phosphate dehydrogenase [NAD(+)] to synthesize sn-glycerol 3-phosphate. Second, the mitochondrial outer membrane enzyme glycerol-3-phosphate acyltransferase esterifies an acyl-group to the sn-1 position of sn-glycerol 3-phosphate to form 1-acyl-sn-glycerol 3-phosphate (lysophosphatidic acid or LPA). Third, the enzyme 1-acyl-sn-glycerol-3-phosphate acyltransferase converts LPA into phosphatidic acid (PA or 1,2-diacyl-sn-glycerol 3-phosphate) by esterifying an acyl-group to the sn-2 position of the glycerol backbone. PA is then transferred to the inner mitochondrial membrane to continue cardiolipin synthesis. Fourth, magnesium-dependent phosphatidate cytidylyltransferase catalyzes the conversion of PA into CDP-diacylglycerol. Fifth, CDP-diacylglycerol--glycerol-3-phosphate 3-phosphatidyltransferase synthesizes phosphatidylglycerophosphate (PGP). Sixth, phosphatidylglycerophosphatase and protein-tyrosine phosphatase dephosphorylates PGP to form phosphatidylglycerol (PG). Last, cardiolipin synthase catalyzes the synthesis of cardiolipin by transferring a phosphatidyl group from a second CDP-diacylglycerol to PG. It requires a divalent metal cation cofactor.

References
PMID 3027100, PMID 3755721, PMID 3015943, PMID 1721057, PMID 16682971, PMID 16141072